AGORA2 Campylobacter coli H56: genome-scale metabolic model of Campylobacter coli H56 (version 2.01)
AGORA2 reconstructs the metabolism of human-associated microbes: drafts from KBase/ModelSEED refined with the DEMETER pipeline (Heinken et al. 2023, PMID 36658342).

The model has 1409 reactions, 1437 metabolites and 717 genes. Metabolites by compartment: cytosol 1205, extracellular space 116, periplasm 116.

Subsystems (reactions, genes):
- Transport, periplasmatic: 223, 0
- Glycerophospholipid metabolism: 138, 37
- Exchange/demand reaction: 131, 110
- Fatty acid synthesis: 109, 8
- Nucleotide interconversion: 51, 30
- Lipopolysaccharide biosynthesis: 30, 20
- Arginine and proline metabolism: 29, 33
- Folate metabolism: 28, 21
- Cell wall biosynthesis: 25, 34
- Xenobiotics metabolism: 25, 17
- Valine, leucine, and isoleucine metabolism: 24, 16
- Methionine and cysteine metabolism: 21, 20
- Glycolysis/gluconeogenesis: 21, 22
- Reactions with no subsystem: 21, 8
- Citric acid cycle: 20, 21
- Ubiquinone and other terpenoid-quinone biosynthesis: 19, 8
- Peptide metabolism: 18, 3
- Glycine, serine, alanine, and threonine metabolism: 16, 18
- Biotin metabolism: 15, 6
- Lysine metabolism: 15, 21
- Pyruvate metabolism: 15, 17
- Histidine metabolism: 15, 15
- Terpenoid backbone biosynthesis: 15, 10
- Flavonoid, isoflavonoid, and polyphenol metabolism: 15, 9
- Vitamin B6 metabolism: 13, 12
- Tryptophan metabolism: 13, 21
- CoA synthesis: 12, 11
- Propanoate metabolism: 12, 19
- NAD metabolism: 12, 11
- Miscellaneous: 11, 15
- Vitamin B12 metabolism: 11, 2
- Purine synthesis: 11, 15
- Vitamin B2 metabolism: 11, 11
- Phenylalanine metabolism: 11, 14
- Purine catabolism: 10, 6
- Aminosugar metabolism: 10, 13
- Thiamine metabolism: 10, 14
- Alanine and aspartate metabolism: 10, 13
- Glutamate metabolism: 10, 12
- Pyrimidine catabolism: 9, 7
- Pyrimidine synthesis: 9, 12
- Urea cycle: 8, 8
- Sulfur metabolism: 8, 8
- Heme synthesis: 8, 10
- Pentose phosphate pathway: 8, 11
- Glyoxylate and dicarboxylate metabolism: 8, 9
- Beta-alanine metabolism: 7, 9
- Pentose and glucuronate interconversions: 7, 9
- Glutathione metabolism: 7, 5
- Fructose and mannose metabolism: 7, 6
- Tyrosine metabolism: 6, 9
- Nucleotide sugar metabolism: 6, 10
- Inositol phosphate metabolism: 5, 6
- Unassigned: 5, 4
- N-glycan degradation: 4, 4
- Atrazine degradation: 4, 3
- Phenylpropanoid biosynthesis: 4, 2
- Drug metabolism: 4, 3
- Galactose metabolism: 4, 10
- Bile acid metabolism: 4, 2
- Cholesterol metabolism: 4, 3
- O-glycan degradation: 4, 1
- Vitamin A metabolism: 4, 5
- Fatty acid oxidation: 3, 6
- Ascorbate and aldarate metabolism: 3, 5
- Tetrahydrobiopterin metabolism: 3, 2
- Methane metabolism: 3, 2
- Geraniol degradation: 3, 4
- Fatty acid biosynthesis: 3, 1
- Others: 3, 4
- ROS detoxification: 3, 10
- Benzoate degradation: 2, 2
- Toluene degradation: 2, 2
- Aminobenzoate degradation: 2, 4
- Steroid metabolism: 2, 2
- Nucleotide salvage pathway: 2, 4
- Squalene and cholesterol synthesis: 2, 3
- Starch and sucrose metabolism: 2, 5
- tRNA Charging: 2, 3
- Taurine and hypotaurine metabolism: 2, 4
- Histone phosphorylation: 2, 4
- Limonene and pinene degradation: 2, 2
- Butanoate metabolism: 1, 1
- Plant polysaccharide degradation: 1, 1
- Zeatin biosynthesis: 1, 1
- Transport, extracellular: 1, 0
- C5-branched dibasic acid metabolism: 1, 2
- Nicotine degradation: 1, 1
- Naphthalene degradation: 1, 1
- Cyanoamino acid metabolism: 1, 2
- Oxidative phosphorylation: 1, 2
- Carbon fixation in photosynthetic organisms: 1, 1
- Isoquinoline alkaloid biosynthesis: 1, 1
- Selenoamino acid metabolism: 1, 1
- Bile acid synthesis: 1, 2